Lactobacillus brevis TMW 1.6 (Tjmoutinho/Lactobacillus): Glycerolipid metabolism
Organism: Levilactobacillus brevis
5 reactions and 11 genes.
The model file names no subsystems; reactions are grouped by the subsystem or pathway that their identifiers have in BiGG, VMH, KEGG or MetaCyc, so a group may be only a fragment of its pathway.

- NAD + Glycerol <=> NADH + H+ + Glycerone in the cytosol. glycerol:NAD+ 2-oxidoreductase (EC 1.1.1.6), encoded by 1580__SBML_DOT3SBML_DOT__peg_._1681 or 1580__SBML_DOT3SBML_DOT__peg_._1681.
- ATP + Glycerol <=> ADP + H+ + Glycerol-3-phosphate in the cytosol. ATP:glycerol 3-phosphotransferase (EC 2.7.1.30), encoded by 1580__SBML_DOT3SBML_DOT__peg_._1251 or 1580__SBML_DOT3SBML_DOT__peg_._238.
- NAD + Glycerol <=> NADH + H+ + D-Glyceraldehyde in the cytosol. Glycerol:NAD+ oxidoreductase (EC 1.1.1.-, 1.1.1.1, 1.1.1.21), encoded by 1580__SBML_DOT3SBML_DOT__peg_._107 or 1580__SBML_DOT3SBML_DOT__peg_._1228 or 1580__SBML_DOT3SBML_DOT__peg_._1370 or 1580__SBML_DOT3SBML_DOT__peg_._1569 or 1580__SBML_DOT3SBML_DOT__peg_._1704 or 1580__SBML_DOT3SBML_DOT__peg_._266.
- H2O + NAD + D-Glyceraldehyde => NADH + 2 H+ + Glycerate in the cytosol. D-Glyceraldehyde:NAD+ oxidoreductase (EC 1.2.1.3), encoded by 1580__SBML_DOT3SBML_DOT__peg_._1394.
- NAD + 1,3-Propanediol <=> NADH + H+ + 3-Hydroxypropanal in the cytosol. propane-1,3-diol:NAD+ 1-oxidoreductase (EC 1.1.1.202), encoded by 1580__SBML_DOT3SBML_DOT__peg_._1651 or 1580__SBML_DOT3SBML_DOT__peg_._1651.

Genes: 1580__SBML_DOT3SBML_DOT__peg_._1681, 1580__SBML_DOT3SBML_DOT__peg_._1251, 1580__SBML_DOT3SBML_DOT__peg_._238, 1580__SBML_DOT3SBML_DOT__peg_._107, 1580__SBML_DOT3SBML_DOT__peg_._1228, 1580__SBML_DOT3SBML_DOT__peg_._1370, 1580__SBML_DOT3SBML_DOT__peg_._1569, 1580__SBML_DOT3SBML_DOT__peg_._1704, 1580__SBML_DOT3SBML_DOT__peg_._266, 1580__SBML_DOT3SBML_DOT__peg_._1651, 1580__SBML_DOT3SBML_DOT__peg_._1394